One subsystem of Stanieria-Cyanosphaera (paromita98/RECONSTRUCTION-OF-GENOME-SCALE-METABOLIC-MODEL), a genome-scale metabolic model of Stanieria cyanosphaera: 31 reactions.

- CoA + 3-Oxoadipyl-CoA -> Acetyl-CoA + Succinyl-CoA in the cytosol. Succinyl-CoA:acetyl-CoA C-acyltransferase (EC 2.3.1.9, 2.3.1.16), no gene assigned. KEGG R00829; MetaNetX MNXR94967.
- Acetyl-CoA + Propionyl-CoA <-> CoA + 2-Methylacetoacetyl-CoA in the cytosol. acetyl-CoA:propanoyl-CoA 2-C-acetyltransferase (EC 2.3.1.9, 2.3.1.16), no gene assigned. KEGG R00927; MetaNetX MNXR95195.
- Acetyl-CoA + Butyryl-CoA <-> CoA + 3-Oxohexanoyl-CoA in the cytosol. butanoyl-CoA:acetyl-CoA C-butanoyltransferase (EC 2.3.1.9, 2.3.1.16), no gene assigned. KEGG R01177; MetaNetX MNXR95196.
- NAD + (S)-Hydroxyhexanoyl-CoA <-> H+ + NADH + 3-Oxohexanoyl-CoA in the cytosol. (S)-Hydroxyhexanoyl-CoA:NAD+ oxidoreductase (EC 1.1.1.35), no gene assigned. KEGG R04748; MetaNetX MNXR100543.
- Acetyl-CoA + Octanoyl-CoA <-> CoA + 3-Oxodecanoyl-CoA in the cytosol. Octanoyl-CoA:acetyl-CoA C-acyltransferase (EC 2.3.1.9, 2.3.1.16), no gene assigned. KEGG R03778; MetaNetX MNXR95198.
- NAD + (S)-Hydroxydecanoyl-CoA <-> H+ + NADH + 3-Oxodecanoyl-CoA in the cytosol. (S)-Hydroxydecanoyl-CoA:NAD+ oxidoreductase (EC 1.1.1.35), no gene assigned. KEGG R04743; MetaNetX MNXR100545.
- Acetyl-CoA + Myristoyl-CoA <-> CoA + 3-Oxopalmitoyl-CoA in the cytosol. myristoyl-CoA:acetylCoA C-myristoyltransferase (EC 2.3.1.9, 2.3.1.16), no gene assigned. KEGG R03991; MetaNetX MNXR95203.
- NAD + (S)-3-Hydroxyhexadecanoyl-CoA <-> H+ + NADH + 3-Oxopalmitoyl-CoA in the cytosol. (S)-3-Hydroxyhexadecanoyl-CoA:NAD+ oxidoreductase (EC 1.1.1.35), no gene assigned. KEGG R04737; MetaNetX MNXR100548.
- Acetyl-CoA + Decanoyl-CoA <-> CoA + 3-Oxododecanoyl-CoA in the cytosol. Decanoyl-CoA:acetyl-CoA C-acyltransferase (EC 2.3.1.9, 2.3.1.16), no gene assigned. KEGG R04742; MetaNetX MNXR95200.
- NAD + (S)-3-Hydroxydodecanoyl-CoA <-> H+ + NADH + 3-Oxododecanoyl-CoA in the cytosol. (S)-3-Hydroxydodecanoyl-CoA:NAD+ oxidoreductase (EC 1.1.1.35), no gene assigned. KEGG R04741; MetaNetX MNXR100546.
- Acetyl-CoA + Hexanoyl-CoA <-> CoA + 3-Oxooctanoyl-CoA in the cytosol. Hexanoyl-CoA:acetyl-CoA C-acyltransferase (EC 2.3.1.9, 2.3.1.16), no gene assigned. KEGG R04747; MetaNetX MNXR109092.
- NAD + (S)-Hydroxyoctanoyl-CoA <-> H+ + NADH + 3-Oxooctanoyl-CoA in the cytosol. (S)-Hydroxyoctanoyl-CoA:NAD+ oxidoreductase (EC 1.1.1.35), no gene assigned. KEGG R04745; MetaNetX MNXR100544.
- CoA + Benzoyl acetyl-CoA <-> H+ + Acetyl-CoA + Benzoyl-CoA in the cytosol. rxn03796 (EC 2.3.1.9, 2.3.1.16), no gene assigned. KEGG R05506; MetaNetX MNXR109642.
- Acetyl-CoA + Acyl-CoA <-> CoA + 3-Oxoacyl-CoA in the cytosol. Acyl-CoA:acetyl-CoA C-acyltransferase (EC 2.3.1.9, 2.3.1.16), no gene assigned. KEGG R00391; MetaNetX MNXR100928.
- NAD + (S)-3-Hydroxyacyl-CoA <-> H+ + NADH + 3-Oxoacyl-CoA in the cytosol. (3S)-3-Hydroxyacyl-CoA:NAD+ oxidoreductase (EC 1.1.1.35), no gene assigned. KEGG R01778; MetaNetX MNXR100551.
- Acetyl-CoA + Lauroyl-CoA <-> CoA + 3-Oxotetradecanoyl-CoA in the cytosol. Lauroyl-CoA:acetyl-CoA C-acyltransferase (EC 2.3.1.9, 2.3.1.16), no gene assigned. KEGG R03858; MetaNetX MNXR95201.
- H+ + NADH + 3-Oxotetradecanoyl-CoA -> NAD + (S)-3-Hydroxytetradecanoyl-CoA in the cytosol. (S)-3-Hydroxytetradecanoyl-CoA:NAD+ oxidoreductase (EC 1.1.1.35), no gene assigned. KEGG R04739; MetaNetX MNXR100547.
- Acetyl-CoA + OPC6-CoA <-> CoA + 3-Oxo-OPC8-CoA in the cytosol. rxn07681 (EC 2.3.1.9, 2.3.1.16), no gene assigned. KEGG R07891; MetaNetX MNXR111474.
- NAD + 3-Hydroxy-OPC8-CoA <-> H+ + NADH + 3-Oxo-OPC8-CoA in the cytosol. rxn07680 (EC 1.1.1.35), no gene assigned. KEGG R07890; MetaNetX MNXR111473.
- Acetyl-CoA + OPC4-CoA <-> CoA + 3-Oxo-OPC6-CoA in the cytosol. rxn07685 (EC 2.3.1.9, 2.3.1.16), no gene assigned. KEGG R07895; MetaNetX MNXR111478.
- NAD + 3-Hydroxy-OPC6-CoA <-> H+ + NADH + 3-Oxo-OPC6-CoA in the cytosol. rxn07684 (EC 1.1.1.35), no gene assigned. KEGG R07894; MetaNetX MNXR111477.
- Acetyl-CoA + (+)-7-Isojasmonic acid CoA <-> CoA + 3-Oxo-OPC4-CoA in the cytosol. rxn07689 (EC 2.3.1.9, 2.3.1.16), no gene assigned. KEGG R07899; MetaNetX MNXR111482.
- NAD + 3-Hydroxy-OPC4-CoA <-> H+ + NADH + 3-Oxo-OPC4-CoA in the cytosol. rxn07688 (EC 1.1.1.35), no gene assigned. KEGG R07898; MetaNetX MNXR111481.
- Acetyl-CoA + (4Z,7Z,10Z,13Z,16Z,19Z)-Docosahexaenoyl-CoA <-> CoA + (6Z,9Z,12Z,15Z,18Z,21Z)-3-Oxotetracosahexa-6,9,12,15,18,21-enoyl-CoA in the cytosol. rxn07727 (EC 2.3.1.9, 2.3.1.16), no gene assigned. KEGG R07937; MetaNetX MNXR111520.
- Acetyl-CoA + (4Z,7Z,10Z,13Z,16Z)-Docosapentaenoyl-CoA <-> CoA + (6Z,9Z,12Z,15Z,18Z)-3-Oxotetracosapenta-6,9,12,15,18-enoyl-CoA in the cytosol. rxn07743 (EC 2.3.1.9, 2.3.1.16), no gene assigned. KEGG R07953; MetaNetX MNXR111536.
- CoA + 7-Methyl-3-oxo-6-octenoyl-CoA <-> Acetyl-CoA + 5-Methylhex-4-enoyl-CoA in the cytosol. 7-methyl-3-oxo-6-octenoyl-CoA:acetyl-CoA C-acyltransferase (EC 2.3.1.9, 2.3.1.16), no gene assigned. KEGG R08091; MetaNetX MNXR111670.
- CoA + 5-Methyl-3-oxo-4-hexenoyl-CoA <-> H+ + Acetyl-CoA + Dimethylacryloyl-CoA in the cytosol. 3-methylcrotonyl-CoA:acetyl-CoA C-acyltransferase (EC 2.3.1.9, 2.3.1.16), no gene assigned. KEGG R08095; MetaNetX MNXR111674.
- 3-Hydroxypropanoyl-CoA <-> H2O + Acrylyl-CoA in the cytosol. 3-Hydroxypropionyl-CoA hydro-lyase (EC 4.2.1.116), no gene assigned. KEGG R03045; MetaNetX MNXR100691.
- H+ + FAD + Hexanoyl-CoA <-> FADH2 + (2E)-Hexenoyl-CoA in the cytosol. Hexanoyl-CoA:(acceptor) 2,3-oxidoreductase (EC 1.3.8.1), no gene assigned. KEGG R04751; MetaNetX MNXR109093.
- CoA + 3alpha,7alpha-Dihydroxy-5beta-24-oxocholestanoyl-CoA -> Propionyl-CoA + Chenodeoxyglycocholoyl-CoA in the cytosol. acetyl-CoA C-acyltransferase, putative / 3-ketoacyl-CoA thiolase, putative (EC 2.3.1.9, 2.3.1.16), no gene assigned.
- CoA + 3-Oxostearoyl-CoA -> H+ + Acetyl-CoA + Palmitoyl-CoA in the cytosol. 3-ketoacyl-CoA thiolase (EC 2.3.1.9, 2.3.1.16), no gene assigned.

Subsystem: (8E,10E)-dodeca-8,10-dienol biosynthesis